Path2Models BMID000000142245: Glycine, serine and threonine metabolism
Organism: Chlamydia trachomatis IU824
10 reactions and 15 genes.
The model assigns no subsystems; reactions are grouped by the KEGG pathway of their KEGG reaction, so a group may be only a fragment of its pathway. Arrows are two-way because the pipeline did not curate directions.

1. 2-Phospho-D-glycerate 2,3-phosphomutase, EC 5.4.2.1, 5.4.2.4
   3-phospho-D-glycerate ⇌ 2-phospho-D-glycerate  (intracellular)
   Genes: BN197_7321 or MetaCyc_GJU4_763_MONOMER
   KEGG R01518

2. ATP:L-aspartate 4-phosphotransferase, EC 2.7.2.4
   ATP + L-aspartate(1-) ⇌ 4-phosphonato-L-aspartic acid(2-) + ADP  (intracellular)
   Genes: BN197_3651 or MetaCyc_GJU4_383_MONOMER or MetaCyc_GJU4_713_MONOMER
   KEGG R00480

3. L-Aspartate-4-semialdehyde:NADP+ oxidoreductase (phosphorylating), EC 1.2.1.11
   H(+) + 4-phosphonato-L-aspartic acid(2-) + NADPH ⇌ L-aspartate 4-semialdehyde + NADP(+) + phosphate  (intracellular)
   Genes: BN197_3661 or MetaCyc_GJU4_384_MONOMER
   KEGG R02291

4. L-homoserine:NADP+ oxidoreductase, EC 1.1.1.3
   H(+) + L-aspartate 4-semialdehyde + NADPH ⇌ L-homoserine zwitterion + NADP(+)  (intracellular)
   Genes: MetaCyc_GJU4_383_MONOMER
   KEGG R01775

5. dihydrolipoylprotein:NAD+ oxidoreductase, EC 1.8.1.4
   H(+) + NADH(2-) + lipoylprotein ⇌ dihydrolipoylprotein + NAD(+)  (intracellular)
   Genes: BN197_5651
   KEGG R03815

6. S-aminomethyldihydrolipoylprotein:(6S)-tetrahydrofolate aminomethyltransferase (ammonia-forming), EC 2.1.2.10
   NH4(+) + dihydrolipoylprotein + (6R)-5,10-methylenetetrahydrofolate ⇌ (6S)-5,6,7,8-tetrahydrofolate + S(8)-aminomethyldihydrolipoylprotein  (intracellular)
   Genes: BN197_4381
   KEGG R04125

7. 5,10-Methylenetetrahydrofolate:glycine hydroxymethyltransferase, EC 2.1.2.1
   (6R)-5,10-methylenetetrahydrofolate + H2O + glycine ⇌ L-serine + (6S)-5,6,7,8-tetrahydrofolate  (intracellular)
   Genes: BN197_4381 or MetaCyc_GJU4_458_MONOMER
   KEGG R00945

8. CDP-diacylglycerol:L-serine 3-phosphatidyltransferase, EC 2.7.8.8
   H(+) + CMP + 3-sn-phosphatidyl-L-serine ⇌ a CDP-diacylglycerol + L-serine  (intracellular)
   Genes: BN197_8391 or MetaCyc_GJU4_879_MONOMER
   KEGG R01800

9. L-serine hydro-lyase [adding 1-C-(indol-3-yl)glycerol 3-phosphate; L-tryptophan and glyceraldehyde-3-phosphate-forming], EC 4.2.1.20
   H2O + D-glyceraldehyde 3-phosphate + L-tryptophan zwitterion ⇌ L-serine + (1S,2R)-1-C-(indol-3-yl)glycerol 3-phosphate(2-)  (intracellular)
   Genes: BN197_1691 or BN197_1701 or MetaCyc_GJU4_176_MONOMER
   KEGG R02722

10. L-Serine:glyoxylate aminotransferase, EC 2.6.1.45
   L-serine + glyoxylate ⇌ glycine + 3-hydroxypyruvate  (intracellular)
   Genes: BN197_4381
   KEGG R00588

Genes: BN197_7321, MetaCyc_GJU4_763_MONOMER, BN197_3651, MetaCyc_GJU4_383_MONOMER, MetaCyc_GJU4_713_MONOMER, BN197_4381, MetaCyc_GJU4_458_MONOMER, BN197_3661, MetaCyc_GJU4_384_MONOMER, BN197_5651, BN197_8391, MetaCyc_GJU4_879_MONOMER, BN197_1691, BN197_1701, MetaCyc_GJU4_176_MONOMER